One subsystem of 1122984.13 (emmamglass/PATHGENN), a genome-scale metabolic model of Prevotella intermedia ATCC 25611 = DSM 20706: 6 reactions and 6 genes.
The model file names no subsystems; reactions are grouped by the subsystem or pathway that their identifiers have in BiGG, VMH, KEGG or MetaCyc, so a group may be only a fragment of its pathway.
Identifiers like lagg:B0E33_10030 are KEGG genes, often of other species, which seem to stand in for this genome's matching genes.

1. 2-phenylacetamide amidohydrolase, EC 3.5.1.4
   2-Phenylacetamide + H2O + H+ <-> NH3 + PACT  (cytosol)
   Genes: lagg:B0E33_10030

2. Phenylacetate-Coa Ligase, EC 6.2.1.30
   PACT + ATP + CoA -> AMP + Phenylacetyl-CoA + PPi + 2 H+  (cytosol)
   Genes: dba:Dbac_1405 or dalk:DSCA_28400

3. Caffeoyl-CoA O-methyltransferase, EC 2.1.1.104
   Caffeoyl-CoA + S-Adenosyl-L-methionine <-> Feruloyl-CoA + S-Adenosyl-homocysteine + H+  (cytosol)
   Genes: pit:PIN17_A0739

4. 3-oxo-5,6-dehydrosuberyl-CoA thiolase, EC 2.3.1.16
   (5Z)-7-carboxy-3-oxohept-5-enoyl-CoA + CoA <-> 5-Carboxy-2-pentenoyl-CoA + Acetyl-CoA  (cytosol)
   Genes: aalg:AREALGSMS7_02917

5. 2-(1,2-Epoxy-1,2-Dihydrophenyl)Acetyl-Coa Isomerase, EC 5.3.3.18
   2-Oxepin-2(3H)-ylideneacetyl-CoA -> 2-(1,2-Epoxy-1,2-dihydrophenyl)acetyl-CoA  (cytosol)
   Genes: aalg:AREALGSMS7_02917

6. Phenylalanine Transaminase, EC 2.6.1.1, 2.6.1.5, 2.6.1.57
   Phenylpyruvate + L-Glutamate <-> L-Phenylalanine + 2-Oxoglutarate  (cytosol)
   Genes: mdv:C5Q96_00430

Genes: dba:Dbac_1405, dalk:DSCA_28400, lagg:B0E33_10030, pit:PIN17_A0739, aalg:AREALGSMS7_02917, mdv:C5Q96_00430

Subsystem: Phenylalanine metabolism